One subsystem of Bordetella_pertussis_Tohama_I_SEED_model (yw595/SEED), a genome-scale metabolic model of Bordetella pertussis Tohama I: 16 reactions and 12 genes.

- H2O + GTP → Formamidopyrimidine nucleoside triphosphate in the cytosol. GTP 7,8-8,9-dihydrolase (EC 3.5.4.16), encoded by peg.2470.
- H2O + Formamidopyrimidine nucleoside triphosphate ⇌ Formate + H+ + 2,5-Diaminopyrimidine nucleoside triphosphate in the cytosol. Formamidopyrimidine nucleoside triphosphate 7,8-8,9-dihydrolase (EC 3.5.4.16), encoded by peg.2470.
- 2,5-Diaminopyrimidine nucleoside triphosphate ⇌ 2,5-Diamino-6-(5'-triphosphoryl-3',4'-trihydroxy-2'-oxopentyl)- amino-4-oxopyrimidine in the cytosol. GTP 7,8-8,9-dihydrolase (EC 3.5.4.16), encoded by peg.2470.
- 2,5-Diamino-6-(5'-triphosphoryl-3',4'-trihydroxy-2'-oxopentyl)- amino-4-oxopyrimidine → H2O + 7,8-Dihydroneopterin 3'-triphosphate in the cytosol. 2-Amino-4-hydroxy-6-(erythro-1,2,3-trihydroxypropyl) (EC 3.5.4.16), encoded by peg.2470.
- Dihydroneopterin ⇌ Glycolaldehyde + 6-hydroxymethyl dihydropterin in the cytosol. 2-Amino-4-hydroxy-6-(D-erythro-1,2,3-trihydroxypropyl)-7,8- (EC 4.1.2.25), encoded by peg.2889.
- ATP + 6-hydroxymethyl dihydropterin ⇌ AMP + 2-Amino-4-hydroxy-6-hydroxymethyl-7-8-dihydropteridinediphosphate in the cytosol. ATP:2-amino-4-hydroxy-6-hydroxymethyl-7,8-dihydropteridine (EC 2.7.6.3), encoded by peg.203.
- ABEE + 2-Amino-4-hydroxy-6-hydroxymethyl-7-8-dihydropteridinediphosphate → PPi + Dihydropteroate in the cytosol. 2-Amino-4-hydroxy-6-hydroxymethyl-7,8-dihydropteridine- (EC 2.5.1.15), encoded by peg.938.
- ABEE + 6-hydroxymethyl dihydropterin ⇌ H2O + Dihydropteroate in the cytosol. 2-Amino-4-hydroxy-6-hydroxymethyl-7,8-dihydropteridine:4- (EC 2.5.1.15), encoded by peg.938.
- ATP + L-Glutamate + Dihydropteroate → ADP + Phosphate + H+ + Dihydrofolate in the cytosol. 7,8-dihydropteroate:L-glutamate ligase (ADP-forming) (EC 6.3.2.17), encoded by peg.1232.
- NADP + Tetrahydrofolate ⇌ NADPH + H+ + Dihydrofolate in the cytosol. 5,6,7,8-Tetrahydrofolate:NADP+ oxidoreductase (EC 1.5.1.3), encoded by peg.2792.
- NADP + Dihydrofolate ⇌ NADPH + H+ + Folate in the cytosol. Dihydrofolate:NADP+ oxidoreductase (EC 1.5.1.3), encoded by peg.2792.
- H2O + Glycine + 5-10-Methylenetetrahydrofolate ⇌ L-Serine + Tetrahydrofolate in the cytosol. 5,10-Methylenetetrahydrofolate:glycine hydroxymethyltransferase (EC 2.1.2.1), encoded by peg.2604.
- ATP + L-Glutamate + Tetrahydrofolate → ADP + Phosphate + H+ + THF-L-glutamate in the cytosol. Tetrahydrofolate:L-glutamate gamma-ligase (ADP-forming) (EC 6.3.2.17), encoded by peg.1232.
- NADP + 5-10-Methylenetetrahydrofolate ⇌ NADPH + 5-10-Methenyltetrahydrofolate in the cytosol. 5,10-methylenetetrahydrofolate:NADP+ oxidoreductase (EC 1.5.1.5), encoded by (peg.2223) or (peg.862).
- L-Glutamine + Chorismate ⇌ L-Glutamate + ADC in the cytosol. chorismate:L-glutamine aminotransferase (EC 2.6.1.85), encoded by (peg.2860) or (peg.2878).
- ADC → Pyruvate + H+ + ABEE in the cytosol. 4-amino-4-deoxychorismate pyruvate-lyase (EC 4.1.3.38), encoded by peg.2861.

Subsystem: Folate Biosynthesis